SRR9206120.asm1 (Gibbons-Lab/2021_microbiome_course_data): Alternate Carbon Metabolism
Organism: an organism or community that the file does not name
138 reactions and 116 genes.
The model file names no subsystems; reactions are grouped by the subsystem or pathway that their identifiers have in BiGG, VMH, KEGG or MetaCyc, so a group may be only a fragment of its pathway.

1. S-Propane-1,2-diol facilitated transport
   (S)-Propane-1,2-diol [extracellular space] ⇌ (S)-Propane-1,2-diol [cytosol]
   Genes: k141_79_166
   MetaNetX MNXR94684

2. Lacaldehyde reductase (S-propane-1,2-diol forming), EC 1.1.1.77
   H+ + L-Lactaldehyde + NADH ⇌ (S)-Propane-1,2-diol + NAD+  (cytosol)
   Genes: k141_73_59 or k141_7_28
   Rhea 15933, 15934; KEGG R02258; MetaNetX MNXR95714

3. 1,3-propanediol dehydrogenase
   3-Hydroxypropanal + H+ + NADPH ⇌ 1,3-Propanediol + NADP+  (cytosol)
   Genes: k141_103_50

4. 2-dehydro-D-gluconate reductase (NADH)
   2-Dehydro-D-gluconate + H+ + NADH → D-Gluconate + NAD+  (cytosol)
   Genes: k141_88_6 or k141_96_66
   Rhea 27910, 27911; MetaNetX MNXR94783

5. 5-keto-D-gluconate 5-reductase
   D-Gluconate + NAD+ ⇌ 5-Dehydro-D-gluconate + H+ + NADH  (cytosol)
   Genes: k141_86_8

6. 5-dehydro-D-gluconate reductase, EC 1.1.1.69
   5-Dehydro-D-gluconate + H+ + NADPH → D-Gluconate + NADP+  (cytosol)
   Genes: k141_86_8
   Rhea 23936, 23937; KEGG R01740; MetaNetX MNXR95065

7. Gluconokinase, EC 2.7.1.12
   ATP + D-Gluconate → 6-Phospho-D-gluconate + ADP + H+  (cytosol)
   Genes: k141_50_35
   Rhea 19433, 19434; KEGG R01737; MetaNetX MNXR100390

8. L-idonate 5-dehydrogenase, EC 1.1.1.264, 1.1.1.366
   5-Dehydro-D-gluconate + H+ + NADH ⇌ L-Idonate + NAD+  (cytosol)
   Rhea 21172, 21173; KEGG R05683; MetaNetX MNXR100801

9. 2-dehydro-D-gluconate reductase (NADPH), EC 1.1.1.215
   2-Dehydro-D-gluconate + H+ + NADPH → D-Gluconate + NADP+  (cytosol)
   Genes: k141_88_6 or k141_96_66
   Rhea 16653, 16654; KEGG R01739; MetaNetX MNXR94784

10. Alpha-amylase
   1,4-alpha-D-glucan → Maltohexaose  (cytosol)
   Genes: k141_102_10
   MetaNetX MNXR95153

11. Amylomaltase (maltohexaose), EC 2.4.1.25
   Maltose + Maltohexaose → D-Glucose + Maltoheptaose  (cytosol)
   Genes: k141_91_9
   MetaNetX MNXR95803

12. Xylose isomerase, EC 5.3.1.5
   D-Glucose ⇌ D-Fructose  (cytosol)
   Genes: k141_46_90
   Rhea 28546, 28547; KEGG R00307; MetaNetX MNXR105254

13. Hexokinase (D-fructose:ATP), EC 2.7.1.1, 2.7.1.4
   ATP + D-Fructose → ADP + D-Fructose 6-phosphate + H+  (cytosol)
   Genes: k141_111_17 or k141_73_77 or k141_74_3 or k141_85_7 or k141_94_43
   KEGG R00867; MetaNetX MNXR100614

14. Allulose 6-phosphate epimerase, EC 5.1.3.-
   Allulose 6-phosphate ⇌ D-Fructose 6-phosphate  (cytosol)
   KEGG R09031; MetaNetX MNXR95774

15. D-fructose 6-phosphate phosphatase
   D-Fructose 6-phosphate + H2O → D-Fructose + Phosphate  (cytosol)
   Genes: k141_102_19 or k141_87_67
   MetaNetX MNXR99077

16. Mannose-6-phosphate isomerase, EC 5.3.1.8
   D-Mannose 6-phosphate ⇌ D-Fructose 6-phosphate  (cytosol)
   Genes: k141_25_30 or k141_55_50 or k141_59_7 or k141_94_21
   KEGG R01819; MetaNetX MNXR101382

17. Maltodextrin glucosidase (maltoheptaose), EC 3.2.1.20
   H2O + Maltoheptaose → D-Glucose + Maltohexaose  (cytosol)
   Genes: k141_121_1 or k141_41_5
   MetaNetX MNXR101623

18. Maltodextrin glucosidase (maltohexaose), EC 3.2.1.20
   H2O + Maltohexaose → D-Glucose + Maltopentaose  (cytosol)
   Genes: k141_121_1 or k141_41_5
   MetaNetX MNXR101622

19. Amylomaltase (maltopentaose), EC 2.4.1.25
   Maltose + Maltopentaose → D-Glucose + Maltohexaose  (cytosol)
   Genes: k141_91_9
   MetaNetX MNXR95802

20. Maltodextrin phosphorylase (maltohexaose), EC 2.4.1.1
   Maltohexaose + Phosphate ⇌ D-Glucose 1-phosphate + Maltopentaose  (cytosol)
   Genes: k141_9_8
   Rhea 29683, 29684; MetaNetX MNXR101633

21. Maltodextrin phosphorylase (maltopentaose), EC 2.4.1.1
   Maltopentaose + Phosphate ⇌ D-Glucose 1-phosphate + Maltotetraose  (cytosol)
   Genes: k141_9_8
   Rhea 29647, 29648; MetaNetX MNXR101632

22. Maltodextrin phosphorylase (maltoheptaose), EC 2.4.1.1
   Maltoheptaose + Phosphate ⇌ D-Glucose 1-phosphate + Maltohexaose  (cytosol)
   Genes: k141_9_8
   MetaNetX MNXR101634

23. Phosphoglucomutase, EC 5.4.2.2, 5.4.2.5, 5.4.2.8
   D-Glucose 1-phosphate ⇌ D-Glucose 6-phosphate  (cytosol)
   Genes: k141_114_23 or k141_60_9 or k141_88_33 or k141_95_61
   KEGG R08639; MetaNetX MNXR102548

24. Maltooligosyltrehalose synthase (maltohexaose)
   Maltohexaose → Maltotetraosyltrehalose  (cytosol)
   MetaNetX MNXR101713

25. Maltooligosyltrehalose trehalohydrolase (maltotetraosyltrehalose)
   H2O + Maltotetraosyltrehalose → Maltotetraose + Trehalose  (cytosol)
   Genes: k141_65_3
   MetaNetX MNXR101708

26. Amylomaltase (maltotetraose), EC 2.4.1.25
   Maltose + Maltotetraose → D-Glucose + Maltopentaose  (cytosol)
   Genes: k141_91_9
   MetaNetX MNXR95801

27. Maltodextrin glucosidase (maltopentaose), EC 3.2.1.20, 3.2.1.74
   H2O + Maltopentaose → D-Glucose + Maltotetraose  (cytosol)
   Genes: k141_121_1 or k141_41_5
   MetaNetX MNXR101621

28. Maltodextrin glucosidase (maltotetraose)
   H2O + Maltotetraose → D-Glucose + Maltotriose  (cytosol)
   Genes: k141_101_19 or k141_121_1 or k141_41_5
   MetaNetX MNXR101620

29. Amylomaltase (maltotriose), EC 2.4.1.25
   Maltose + Maltotriose → D-Glucose + Maltotetraose  (cytosol)
   Genes: k141_91_9
   MetaNetX MNXR95800

30. Maltodextrin glucosidase (maltotriose), EC 3.2.1.20
   H2O + Maltotriose → D-Glucose + Maltose  (cytosol)
   Genes: k141_101_19 or k141_117_33 or k141_121_1 or k141_41_5
   MetaNetX MNXR101619

31. Maltose trehalose isomerase, EC 5.4.99.16
   Trehalose ⇌ Maltose  (cytosol)
   Genes: k141_101_19 or k141_41_5
   Rhea 15145, 15146; KEGG R01557, R06218; MetaNetX MNXR101757

32. Maltooligosyltrehalose synthase (maltopentaose)
   Maltopentaose → Maltotriosyltrehalose  (cytosol)
   MetaNetX MNXR101712

33. Maltooligosyltrehalose trehalohydrolase (maltotriosyltrehalose)
   H2O + Maltotriosyltrehalose → Maltotriose + Trehalose  (cytosol)
   Genes: k141_65_3
   MetaNetX MNXR101707

34. Alpha-amylase (periplasm)
   1,4-alpha-D-glucan → Maltohexaose  (periplasm)
   Genes: k141_41_5
   MetaNetX MNXR95153

35. N-acetylmuramate 6-phosphate hydrolase, EC 4.2.1.126
   N-acetylmuramate 6-phosphate + H2O → N-Acetyl-D-glucosamine 6-phosphate + D-Lactate  (cytosol)
   Genes: k141_79_133
   Rhea 26410, 26411; KEGG R08555; MetaNetX MNXR95273

36. N-acetylglucosamine-6-phosphate deacetylase, EC 3.5.1.25
   N-Acetyl-D-glucosamine 6-phosphate + H2O → Acetate + D-Glucosamine 6-phosphate  (cytosol)
   Genes: k141_107_132 or k141_73_88
   Rhea 22936, 22937; KEGG R02059; MetaNetX MNXR95528

37. Glucosamine-6-phosphate deaminase, EC 3.5.99.6
   D-Glucosamine 6-phosphate + H2O → D-Fructose 6-phosphate + Ammonium  (cytosol)
   Genes: k141_84_11
   KEGG R00765; MetaNetX MNXR99905

38. N-acetylmannosamine 6-phosphate epimerase, EC 5.1.3.9
   N-Acetyl-D-mannosamine 6-phosphate ⇌ N-Acetyl-D-glucosamine 6-phosphate  (cytosol)
   Rhea 25257, 25258; KEGG R02087; MetaNetX MNXR95804

39. Alcohol dehydrogenase (methanol), EC 1.1.1.244
   Methanol + NAD+ ⇌ Formaldehyde + H+ + NADH  (cytosol)
   Genes: k141_21_5 or k141_73_59 or k141_7_28
   Rhea 19401, 19402; KEGG R00605; MetaNetX MNXR95708

40. Alcohol dehydrogenase (glycerol), EC 1.1.1.21, 1.1.1.72
   D-Glyceraldehyde + H+ + NADH ⇌ Glycerol + NAD+  (cytosol)
   Genes: k141_7_28
   Rhea 30027, 30028; KEGG R01036; MetaNetX MNXR95709

41. Glycerol kinase, EC 2.7.1.30
   ATP + Glycerol → ADP + Glycerol 3-phosphate + H+  (cytosol)
   Genes: k141_38_12 or k141_50_35
   Rhea 21644, 21645; KEGG R00847; MetaNetX MNXR100348

42. Glycerol-3-phosphate dehydrogenase (NADP), EC 1.1.1.94
   Glycerol 3-phosphate + NADP+ ⇌ Dihydroxyacetone phosphate + H+ + NADPH  (cytosol)
   Genes: k141_60_13
   Rhea 11096, 11097; KEGG R00844; MetaNetX MNXR99877

43. Alkaline phosphatase, EC 3.1.3.1, 3.1.3.2
   Dihydroxyacetone phosphate + H2O → Dihydroxyacetone + Phosphate  (cytosol)
   Genes: k141_100_13 or k141_105_44
   Rhea 51728, 51729; KEGG R01010; MetaNetX MNXR95764

44. Dihydroxyacetone phosphotransferase, EC 2.7.1.121
   Dihydroxyacetone + Phosphoenolpyruvate → Dihydroxyacetone phosphate + Pyruvate  (cytosol)
   Genes: k141_99_42
   Rhea 18381, 18382; KEGG R01012; MetaNetX MNXR97364

45. L-fuculose 1-phosphate aldolase, EC 4.1.2.17
   L-Fuculose 1-phosphate ⇌ Dihydroxyacetone phosphate + L-Lactaldehyde  (cytosol)
   Genes: k141_17_4
   Rhea 12933, 12934; KEGG R02262; MetaNetX MNXR99470

46. Rhamnulose-1-phosphate aldolase, EC 4.1.2.19
   L-Rhamnulose 1-phosphate ⇌ Dihydroxyacetone phosphate + L-Lactaldehyde  (cytosol)
   Genes: k141_7_29 or k141_7_32
   Rhea 19689, 19690; KEGG R02263; MetaNetX MNXR104043

47. Tagatose-bisphosphate aldolase, EC 4.1.2.40
   D-Tagatose 1,6-biphosphate ⇌ Dihydroxyacetone phosphate + Glyceraldehyde 3-phosphate  (cytosol)
   Genes: k141_65_32
   Rhea 22948, 22949; KEGG R01069; MetaNetX MNXR104798

48. 2-dehydro-3-deoxy-6-phosphogalactonate aldolase, EC 4.1.2.21, 4.1.2.55
   2-Dehydro-3-deoxy-D-galactonate 6-phosphate ⇌ Glyceraldehyde 3-phosphate + Pyruvate  (cytosol)
   Rhea 24464, 24465; KEGG R01064; MetaNetX MNXR97220

49. Methylisocitrate lyase, EC 4.1.3.30
   Methylisocitrate ⇌ Pyruvate + Succinate  (cytosol)
   Genes: k141_101_10
   Rhea 16809, 16810; KEGG R00409; MetaNetX MNXR101415

50. 3-oxoacid CoA-transferase (Succinyl-CoA: 3-methylbutanoate)
   3-Methylbutanoic acid + Succinyl-CoA ⇌ Isovaleryl-CoA + Succinate  (cytosol)
   Genes: k141_108_34
   MetaNetX MNXR102149

51. 3-Methylbutanoyl-CoA:(acceptor) 2,3-oxidoreductase, EC 1.3.8.4, 1.3.8.7, 1.3.99.10
   FAD + Isovaleryl-CoA ⇌ 3-Methylbut-2-enoyl-CoA + FADH2  (cytosol)
   Rhea 12276, 12277; KEGG R04095; MetaNetX MNXR95318

52. Propanoyl-CoA: succinate CoA-transferase, EC 2.8.3.1
   Propanoyl-CoA + Succinate → Propionate (n-C3:0) + Succinyl-CoA  (cytosol)
   Genes: k141_108_34
   MetaNetX MNXR103103

53. Acetate-CoA ligase (ADP-forming), EC 6.2.1.13
   ATP + CoA + Propionate (n-C3:0) → ADP + Phosphate + Propanoyl-CoA  (cytosol)
   Genes: k141_7_41
   MetaNetX MNXR95221

54. 2-methylcitrate synthase, EC 2.3.3.5
   H2O + Oxaloacetate + Propanoyl-CoA → 2-Methylcitrate + CoA + H+  (cytosol)
   Genes: k141_60_65
   Rhea 23780, 23781; KEGG R00931; MetaNetX MNXR101417

55. 2-methylcitrate dehydratase, EC 4.2.1.79
   2-Methylcitrate → Cis-2-Methylaconitate + H2O  (cytosol)
   Rhea 17725, 17726; KEGG R04424; MetaNetX MNXR101413

56. 2-methylisocitrate dehydratase, EC 4.2.1.99
   Cis-2-Methylaconitate + H2O ⇌ Methylisocitrate  (cytosol)
   Genes: k141_60_63
   Rhea 17941, 17942; KEGG R04425; MetaNetX MNXR101580

57. Phosphate acetyltransferase, EC 2.3.1.222, 2.3.1.8
   Phosphate + Propanoyl-CoA → CoA + Propanoyl phosphate  (cytosol)
   Genes: k141_21_2 or k141_41_11
   Rhea 28046, 28047; KEGG R00921; MetaNetX MNXR102416

58. Propionate kinase, EC 2.7.2.15
   ADP + Propanoyl phosphate ⇌ ATP + Propionate (n-C3:0)  (cytosol)
   Genes: k141_41_10
   MetaNetX MNXR95897

59. Methylmalonyl-CoA mutase
   Succinyl-CoA → (S)-Methylmalonyl-CoA  (cytosol)
   Genes: k141_60_46
   MetaNetX MNXR101660

60. Methylmalonyl-CoA decarboxylase, EC 4.1.1.41, 4.1.1.9
   H+ + (S)-Methylmalonyl-CoA → CO2 + Propanoyl-CoA  (cytosol)
   Genes: k141_65_27
   Rhea 21396, 21397; KEGG R00923; MetaNetX MNXR101656

61. Methylmalonyl-CoA epimerase, EC 5.1.99.1
   (R)-Methylmalonyl-CoA ⇌ (S)-Methylmalonyl-CoA  (cytosol)
   Genes: k141_65_26
   Rhea 20553, 20554; KEGG R02765; MetaNetX MNXR101657

62. Methylmalonyl-CoA mutase, EC 5.4.99.2
   Succinyl-CoA → (R)-Methylmalonyl-CoA  (cytosol)
   Genes: k141_60_46 or (k141_60_45 and k141_60_46)
   Rhea 22888, 22889; KEGG R00833; MetaNetX MNXR101661

63. Glycerol-3-phosphatase, EC 3.1.3.2, 3.1.3.21
   Glycerol 3-phosphate + H2O → Glycerol + Phosphate  (cytosol)
   Genes: k141_102_19
   KEGG R00841; MetaNetX MNXR99894

64. Alcohol dehydrogenase (butanol), EC 1.1.1.-
   Butanol + NAD+ ⇌ Butanal + H+ + NADH  (cytosol)
   Genes: k141_7_28
   Rhea 33199, 33200; KEGG R03544; MetaNetX MNXR95728

65. Aldehyde dehydrogenase (butanal, NAD)
   Butanal + H2O + NAD+ → Butyrate (n-C4:0) + 2 H+ + NADH  (cytosol)
   MetaNetX MNXR95755

66. Aldehyde dehydrogenase (propanal, NADP)
   H2O + NADP+ + Propanal → 2 H+ + NADPH + Propionate (n-C3:0)  (cytosol)
   Genes: k141_103_50
   MetaNetX MNXR95754

67. Allose kinase, EC 2.7.1.55
   D-Allose + ATP → ADP + D-Allose 6-phosphate + H+  (cytosol)
   Genes: k141_73_77
   KEGG R03576; MetaNetX MNXR95765

68. Allose 6-phosphate isomerase, EC 5.3.1.6
   D-Allose 6-phosphate ⇌ Allulose 6-phosphate  (cytosol)
   Genes: k141_20_5
   Rhea 28430, 28431; KEGG R09030; MetaNetX MNXR95766

69. Altronate hydrolase, EC 4.2.1.7
   D-Altronate → 2-Dehydro-3-deoxy-D-gluconate + H2O  (cytosol)
   Genes: k141_103_1
   Rhea 15957, 15958; KEGG R01540; MetaNetX MNXR138045

70. 2-dehydro-3-deoxygluconokinase, EC 2.7.1.178, 2.7.1.45
   2-Dehydro-3-deoxy-D-gluconate + ATP → 2-Dehydro-3-deoxy-D-gluconate 6-phosphate + ADP + H+  (cytosol)
   Genes: k141_103_3
   Rhea 14797, 14798; KEGG R01541; MetaNetX MNXR138209

71. N-acetyl-D-mannosamine kinase, EC 2.7.1.60
   N-Acetyl-D-mannosamine + ATP → N-Acetyl-D-mannosamine 6-phosphate + ADP + H+  (cytosol)
   Genes: k141_111_17 or k141_33_7
   Rhea 25253, 25254; KEGG R02705; MetaNetX MNXR95805

72. L-fucose isomerase, EC 5.3.1.3
   D Arabinose ⇌ D-Ribulose  (cytosol)
   Genes: k141_38_14
   Rhea 13849, 13850; KEGG R01577; MetaNetX MNXR95909

73. L-arabinose isomerase, EC 5.3.1.4, 5.3.1.5
   L-Arabinose ⇌ L-Ribulose  (cytosol)
   Genes: k141_17_3
   MetaNetX MNXR95922

74. L-ribulokinase (L-ribulose), EC 2.7.1.16
   ATP + L-Ribulose → ADP + H+ + L-Ribulose 5-phosphate  (cytosol)
   Genes: k141_17_2 or k141_46_91 or k141_7_32
   Rhea 22072, 22073; KEGG R02439; MetaNetX MNXR103433

75. L-ribulose-phosphate 4-epimerase, EC 5.1.3.4
   L-Ribulose 5-phosphate ⇌ D-Xylulose 5-phosphate  (cytosol)
   Genes: k141_17_4 or k141_95_57
   Rhea 22368, 22369; KEGG R05850; MetaNetX MNXR103434

76. 3,5-cyclic-nucleotide phosphodiesterase
   Cyclic diguanosine monophosphate + H2O → 5-Phosphoguanylyl(3->5)guanosine + H+  (cytosol)
   Genes: k141_45_6 or k141_63_8 or k141_72_44 or k141_74_6 or k141_96_38
   MetaNetX MNXR96524

77. 2,4-dihydroxyhept-2-ene-1,7-dioic acid aldolase, EC 4.1.2.52
   2,4-Dihydroxyhept-2-enedioate → Pyruvate + Succinic semialdehyde  (cytosol)
   KEGG R01647; MetaNetX MNXR138233

78. 2,5-diketo-D-gluconate reductase
   2,5-diketo-D-gluconate + H+ + NADPH → 2-Dehydro-L-gulonate + NADP+  (cytosol)
   Genes: k141_63_109
   MetaNetX MNXR97489

79. 2-Dehydro-L-gulonate reductase to gluconate (NADH)
   2-Dehydro-L-gulonate + H+ + NADH → D-Gluconate + NAD+  (cytosol)
   Genes: k141_88_6
   MetaNetX MNXR94785

80. 2-Dehydro-L-gulonate reductase to gluconate (NADPH)
   2-Dehydro-L-gulonate + H+ + NADPH → D-Gluconate + NADP+  (cytosol)
   Genes: k141_88_6
   MetaNetX MNXR94786

81. 2-dehydro-L-gulonate reductase (NADH)
   2-Dehydro-L-gulonate + H+ + NADH → L-Idonate + NAD+  (cytosol)
   Genes: k141_88_6 or k141_96_66
   MetaNetX MNXR94787

82. 2-dehydro-L-gulonate reductase (NADPH)
   2-Dehydro-L-gulonate + H+ + NADPH → L-Idonate + NADP+  (cytosol)
   Genes: k141_88_6 or k141_96_66
   MetaNetX MNXR94788

83. 2,5-diketo-D-gluconate reductase (NADH)
   2,5-diketo-D-gluconate + H+ + NADH → 5-Dehydro-D-gluconate + NAD+  (cytosol)
   Genes: k141_88_6 or k141_96_66
   Rhea 30103, 30104; MetaNetX MNXR97490

84. 2,5-diketo-D-gluconate reductase (NADPH), EC 1.1.1.215
   2,5-diketo-D-gluconate + H+ + NADPH → 5-Dehydro-D-gluconate + NADP+  (cytosol)
   Genes: k141_88_6 or k141_96_66
   Rhea 27634, 27635; KEGG R08879; MetaNetX MNXR97491

85. Deoxyribokinase, EC 2.7.1.15
   ATP + Deoxyribose → 2-Deoxy-D-ribose 5-phosphate + ADP + H+  (cytosol)
   Genes: k141_94_43 or k141_94_44
   KEGG R02750; MetaNetX MNXR97781

86. Deoxyribose-phosphate aldolase, EC 4.1.2.4
   2-Deoxy-D-ribose 5-phosphate → Acetaldehyde + Glyceraldehyde 3-phosphate  (cytosol)
   Genes: k141_49_4 or k141_50_33
   Rhea 12821, 12822; KEGG R01066; MetaNetX MNXR97787

87. Aldehyde dehydrogenase (acetaldehyde, NADP), EC 1.2.1.-, 1.2.1.4, 1.2.1.5
   Acetaldehyde + H2O + NADP+ → Acetate + 2 H+ + NADPH  (cytosol)
   Genes: k141_103_50 or k141_63_58 or k141_8_28
   Rhea 25298, 25299; KEGG R00711; MetaNetX MNXR95750

88. D(-)-tartrate dehydratase, EC 4.2.1.81
   D-tartrate → H2O + Oxaloacetate  (cytosol)
   Genes: k141_91_118
   Rhea 18289, 18290; KEGG R00340; MetaNetX MNXR97802

89. D-xylonate dehydratase
   D-Xylonate ⇌ 2-dehydro-3-deoxy-D-arabinonate + H2O  (cytosol)
   Genes: k141_60_57

90. D-fructose 1-phosphate phosphatase
   D-Fructose 1-phosphate + H2O → D-Fructose + Phosphate  (cytosol)
   Genes: k141_102_19 or k141_87_67

91. L-fucose isomerase, EC 5.3.1.3
   L-Fucose ⇌ L-fuculose  (cytosol)
   Genes: k141_38_14
   MetaNetX MNXR99468

92. L-fuculokinase, EC 2.7.1.51
   ATP + L-fuculose → ADP + L-Fuculose 1-phosphate + H+  (cytosol)
   Rhea 12376, 12377; KEGG R03241; MetaNetX MNXR99469

93. Beta-fructofuranosidase, EC 3.2.1.26
   H2O + Sucrose 6-phosphate → D-Fructose + D-Glucose 6-phosphate  (cytosol)
   Genes: k141_104_5 or k141_85_5
   KEGG R03921; MetaNetX MNXR99590

94. Galactarate dehydratase, EC 4.2.1.42
   D-Galactarate → 5-Dehydro-4-deoxy-D-glucarate + H2O  (cytosol)
   Genes: k141_103_1
   Rhea 16005, 16006; KEGG R05608; MetaNetX MNXR99955

95. 5-dehydro-4-deoxyglucarate aldolase, EC 4.1.2.20
   5-Dehydro-4-deoxy-D-glucarate → 2-Hydroxy-3-oxopropanoate + Pyruvate  (cytosol)
   Rhea 27726, 27727; KEGG R02754; MetaNetX MNXR100219

96. Hydroxypyruvate isomerase, EC 5.3.1.22
   Hydroxypyruvate ⇌ 2-Hydroxy-3-oxopropanoate  (cytosol)
   Rhea 11952, 11953; KEGG R01394; MetaNetX MNXR100692

97. Galactonate dehydratase, EC 4.2.1.140, 4.2.1.6
   D-Galactonate → 2-Dehydro-3-deoxy-D-galactonate + H2O  (cytosol)
   Rhea 18649, 18650; KEGG R03033; MetaNetX MNXR99957

98. 2-dehydro-3-deoxygalactonokinase, EC 2.7.1.178, 2.7.1.58
   2-Dehydro-3-deoxy-D-galactonate + ATP → 2-Dehydro-3-deoxy-D-galactonate 6-phosphate + ADP + H+  (cytosol)
   Rhea 16525, 16526; KEGG R03387; MetaNetX MNXR97213

99. Aldose-1-epimerase, EC 5.1.3.3
   Beta D-Galactose → D-Galactose  (periplasm)
   Genes: k141_28_4
   Rhea 28675, 28676; MetaNetX MNXR99987

100. A-galactosidase (melibiose), EC 3.2.1.22
   H2O + Melibiose → D-Galactose + D-Glucose  (cytosol)
   Genes: k141_121_1 or k141_121_43 or k141_41_5
   MetaNetX MNXR138470

101. Galactokinase, EC 2.7.1.6
   ATP + D-Galactose ⇌ ADP + Alpha-D-Galactose 1-phosphate + H+  (cytosol)
   Genes: k141_59_10
   Rhea 13553, 13554; KEGG R01092; MetaNetX MNXR99985

102. Galactitol-1-phosphate dehydrogenase, EC 1.1.1.251
   Galactitol 1-phosphate + NAD+ ⇌ H+ + NADH + D-Tagatose 6-phosphate  (cytosol)
   Genes: k141_73_59
   KEGG R05571; MetaNetX MNXR100275

103. Phosphofructokinase, EC 2.7.1.11, 2.7.1.144, 2.7.1.56
   ATP + D-Tagatose 6-phosphate → ADP + H+ + D-Tagatose 1,6-biphosphate  (cytosol)
   Genes: k141_60_72 or k141_87_63
   Rhea 12420, 12421; KEGG R03236; MetaNetX MNXR102509

104. Glucuronate isomerase (D-glucuronate), EC 5.3.1.12
   D-Glucuronate ⇌ D-Fructuronate  (cytosol)
   Genes: k141_122_92
   Rhea 13049, 13050; KEGG R01482; MetaNetX MNXR100468

105. Mannonate oxidoreductase, EC 1.1.1.57
   D-Mannonate + NAD+ ⇌ D-Fructuronate + H+ + NADH  (cytosol)
   Rhea 15729, 15730; KEGG R02454; MetaNetX MNXR101389

106. Glucuronate isomerase (D-galacturonate), EC 5.3.1.12
   D-Galacturonate ⇌ D-Tagaturonate  (cytosol)
   Genes: k141_122_92
   KEGG R01983; MetaNetX MNXR100469

107. Tagaturonate reductase, EC 1.1.1.58
   D-Altronate + NAD+ ⇌ H+ + NADH + D-Tagaturonate  (cytosol)
   Genes: k141_122_94
   Rhea 17813, 17814; KEGG R02555; MetaNetX MNXR104710

108. Hydroxypyruvate reductase (NADH), EC 1.1.1.26, 1.1.1.29, 1.1.1.81
   H+ + Hydroxypyruvate + NADH → (R)-Glycerate + NAD+  (cytosol)
   Genes: k141_87_58 or k141_88_6 or k141_95_25 or k141_96_66
   Rhea 17905, 17906; KEGG R01388; MetaNetX MNXR100325

109. Hydroxypyruvate reductase (NADPH), EC 1.1.1.79, 1.1.1.81
   H+ + Hydroxypyruvate + NADPH → (R)-Glycerate + NADP+  (cytosol)
   Genes: k141_87_58 or k141_88_6 or k141_96_66
   Rhea 18657, 18658; KEGG R01392; MetaNetX MNXR100336

110. Ketoinositol reductase
   2-Inosose + H+ + NADPH → Myo-Inositol + NADP+  (cytosol)
   Genes: k141_94_121
   MetaNetX MNXR100838

111. B-galactosidase, EC 3.2.1.108, 3.2.1.23
   H2O + Lactose → D-Galactose + D-Glucose  (cytosol)
   Genes: k141_10_143 or k141_32_2 or k141_41_159 or k141_91_54
   Rhea 10076, 10077; KEGG R01100, R06114; MetaNetX MNXR101000

112. B-galactosidase, EC 3.2.1.108, 3.2.1.23
   H2O + Lactose → D-Galactose + D-Glucose  (periplasm)
   Genes: k141_73_108
   Rhea 10076, 10077; KEGG R01100, R06114; MetaNetX MNXR101000

113. Lyxose isomerase, EC 5.3.1.-
   L-Lyxose → L-Xylulose  (cytosol)
   Genes: k141_7_31
   KEGG R01906; MetaNetX MNXR138561

114. L-xylulokinase, EC 2.7.1.53
   ATP + L-Xylulose → ADP + H+ + L-Xylulose 5-phosphate  (cytosol)
   Rhea 18869, 18870; KEGG R01901; MetaNetX MNXR138925

115. L-xylulose 5-phosphate 3-epimerase, EC 5.-.-.-, 5.1.3.22
   L-Xylulose 5-phosphate → L-Ribulose 5-phosphate  (cytosol)
   Rhea 18497, 18498; KEGG R03244; MetaNetX MNXR105224

116. Malate decarboxylating oxidoreductase (decarboxylating), EC 1.1.1.83
   D-Malate + NAD+ → CO2 + NADH + Pyruvate  (cytosol)
   Genes: k141_23_6
   Rhea 18365, 18366; KEGG R00215; MetaNetX MNXR101339

117. D-mannonate hydrolyase, EC 4.2.1.8
   D-Mannonate → 2-Dehydro-3-deoxy-D-gluconate + H2O  (cytosol)
   Genes: k141_63_59 or k141_79_136
   Rhea 20097, 20098; KEGG R05606; MetaNetX MNXR138624

118. 2-Oxobutanoate formate lyase, EC 2.3.1.54
   2-Oxobutanoate + CoA → Formate + Propanoyl-CoA  (cytosol)
   Genes: k141_79_144 or k141_90_17 or (k141_79_144 and k141_79_145) or (k141_90_17 and k141_90_18)
   Rhea 28054, 28055; KEGG R06987; MetaNetX MNXR102135

119. Phosphoglycolate phosphatase, EC 3.1.3.18
   2-Phosphoglycolate + H2O → Glycolate + Phosphate  (cytosol)
   Genes: k141_107_110 or k141_10_179 or k141_50_144
   Rhea 14369, 14370; KEGG R01334; MetaNetX MNXR102543

120. Phosphomannomutase, EC 5.4.2.8
   D-Mannose 1-phosphate ⇌ D-Mannose 6-phosphate  (cytosol)
   Genes: k141_88_33 or k141_95_61
   Rhea 11140, 11141; KEGG R01818; MetaNetX MNXR101729

121. Mannose 6-phosphate phosphatase
   H2O + D-Mannose 6-phosphate → D-Mannose + Phosphate  (cytosol)
   Genes: k141_102_19 or k141_87_67
   Rhea 28554, 28555; MetaNetX MNXR101671

122. Hexokinase (D-mannose:ATP), EC 2.7.1.1, 2.7.1.7
   ATP + D-Mannose → ADP + H+ + D-Mannose 6-phosphate  (cytosol)
   Genes: k141_111_17 or k141_74_3
   Rhea 11028, 11029; KEGG R01326; MetaNetX MNXR95795

123. Propane-1,2-diol:NADP+ 1-oxidoreductase, EC 1.1.1
   H+ + D-Lactaldehyde + NADPH → (R)-Propane-1,2-diol + NADP+  (cytosol)
   Genes: k141_63_109
   MetaNetX MNXR103108

124. Phosphopentomutase, EC 5.4.2.2, 5.4.2.7
   Alpha-D-Ribose 1-phosphate ⇌ Alpha-D-Ribose 5-phosphate  (cytosol)
   Genes: k141_88_33 or k141_95_61
   MetaNetX MNXR103115

125. Ribose 5-phosphate phosphatase
   H2O + Alpha-D-Ribose 5-phosphate → Phosphate + D-Ribose  (cytosol)
   Genes: k141_102_19 or k141_87_67
   MetaNetX MNXR103410

126. Ribokinase, EC 2.7.1.15
   ATP + D-Ribose → ADP + H+ + Alpha-D-Ribose 5-phosphate  (cytosol)
   Genes: k141_94_43 or k141_94_44
   MetaNetX MNXR103431

127. L-rhamnose isomerase, EC 5.3.1.14
   L-Rhamnose ⇌ L-Rhamnulose  (cytosol)
   Genes: k141_7_31
   Rhea 23160, 23161; KEGG R02437; MetaNetX MNXR104038

128. Rhamnulokinase, EC 2.7.1.5
   ATP + L-Rhamnulose → ADP + H+ + L-Rhamnulose 1-phosphate  (cytosol)
   Genes: k141_7_32
   Rhea 20117, 20118; KEGG R03014; MetaNetX MNXR104039

129. Sucrose hydrolyzing enzyme, EC 2.4.1.10, 2.4.1.4, 2.4.1.9, 3.2.1.10, 3.2.1.20, 3.2.1.26, 3.2.1.48
   H2O + Sucrose → D-Fructose + D-Glucose  (cytosol)
   Genes: k141_104_5 or k141_41_5 or k141_85_5
   KEGG R00801, R06087; MetaNetX MNXR104638

130. Trehalose-6-phosphate hydrolase, EC 3.2.1.122, 3.2.1.93
   H2O + Alpha,alpha'-Trehalose 6-phosphate → D-Glucose 6-phosphate + D-Glucose  (cytosol)
   Genes: k141_41_5 or k141_65_3
   Rhea 23008, 23009; KEGG R00837, R06113; MetaNetX MNXR104925

131. UDP-N-acetyl-D-glucosamine pyrophosphohydrolase (periplasm), EC 3.6.1.45
   H2O + UDP-N-acetyl-D-glucosamine → N-Acetyl-D-glucosamine 1-phosphate + 2 H+ + UMP  (periplasm)
   Genes: k141_74_13
   MetaNetX MNXR105020

132. N-acetyl-D-glucosamine 1-phosphatase (periplasm), EC 3.1.3.10
   N-Acetyl-D-glucosamine 1-phosphate + H2O → N-Acetyl-D-glucosamine + Phosphate  (periplasm)
   MetaNetX MNXR95245

133. UDPglucose 4-epimerase, EC 5.1.3.2
   UDPglucose ⇌ UDPgalactose  (cytosol)
   Genes: k141_52_74 or k141_59_2 or k141_72_43 or k141_96_13 or k141_99_66
   Rhea 22168, 22169; KEGG R00291; MetaNetX MNXR143428

134. Acyl-CoA dehydrogenase (pentanoyl-CoA)
   FAD + Pentanoyl-CoA ⇌ FADH2 + Pent-2-enoyl-CoA  (cytosol)
   Genes: k141_23_56
   Rhea 43456, 43457; MetaNetX MNXR105196

135. Xylose isomerase, EC 5.3.1.5
   D-Xylose ⇌ D-Xylulose  (cytosol)
   Genes: k141_46_90
   Rhea 22816, 22817; KEGG R01432; MetaNetX MNXR105253

136. Xylulokinase, EC 2.7.1.17
   ATP + D-Xylulose → ADP + H+ + D-Xylulose 5-phosphate  (cytosol)
   Genes: k141_17_2 or k141_46_91 or k141_50_35
   Rhea 10964, 10965; KEGG R01639; MetaNetX MNXR105255

137. Phenylacetate-CoA ligase, EC 6.2.1.30
   ATP + CoA + Phenylacetic acid → AMP + Phenylacetyl-CoA + Diphosphate  (cytosol)
   Genes: k141_55_27
   Rhea 20956, 20957; KEGG R02539; MetaNetX MNXR102315

138. Phenylacetyl-CoA thioesterase
   H2O + Phenylacetyl-CoA → CoA + H+ + Phenylacetic acid  (cytosol)

Genes: k141_79_166, k141_103_50, k141_88_6, k141_96_66, k141_86_8, k141_102_10, k141_41_5, k141_7_41, k141_79_133, k141_107_132, k141_73_88, k141_21_5, k141_73_59, k141_7_28, k141_63_58, k141_8_28, k141_100_13, k141_105_44, k141_73_77, k141_20_5, k141_103_1, k141_91_9, k141_111_17, k141_33_7, k141_38_14, k141_17_3, k141_45_6, k141_63_8, k141_72_44, k141_74_6, k141_96_38, k141_103_3, k141_99_42, k141_63_109, k141_94_43, k141_94_44, k141_49_4, k141_50_33, k141_91_118, k141_60_57, k141_102_19, k141_87_67, k141_17_4, k141_104_5, k141_85_5, k141_60_13, k141_84_11, k141_59_10, k141_28_4, k141_121_1, k141_121_43, k141_38_12, k141_50_35, k141_122_92, k141_74_3, k141_85_7, k141_87_58, k141_95_25, k141_94_121, k141_10_143, k141_32_2, k141_41_159, k141_91_54, k141_73_108, k141_7_31, k141_23_6, k141_25_30, k141_55_50, k141_59_7, k141_94_21, k141_101_10, k141_60_65, k141_60_63, k141_101_19, k141_117_33, k141_9_8, k141_65_27, k141_65_26, k141_60_46, k141_60_45, k141_63_59, k141_79_136, k141_65_3, k141_79_144, k141_90_17, k141_79_145, k141_90_18, k141_108_34, k141_55_27, k141_60_72, k141_87_63, k141_107_110, k141_10_179, k141_50_144, k141_114_23, k141_60_9, k141_88_33, k141_95_61, k141_41_10, k141_21_2, k141_41_11, k141_17_2, k141_46_91, k141_7_32, k141_95_57, k141_7_29, k141_122_94, k141_65_32, k141_74_13, k141_52_74, k141_59_2, k141_72_43, k141_96_13, k141_99_66, k141_23_56, k141_46_90